Lactobacillus plantarum 16 (Tjmoutinho/Lactobacillus): Purine metabolism
Organism: Lactiplantibacillus plantarum 16
46 reactions and 45 genes.
The model file names no subsystems; reactions are grouped by the subsystem or pathway that their identifiers have in BiGG, VMH, KEGG or MetaCyc, so a group may be only a fragment of its pathway.

1. ATP phosphohydrolase (protein-secreting) (rxn00062_c), EC 3.6.1.15, 3.6.1.3, 3.6.1.5
   H2O + ATP → ADP + Phosphate + H+  (cytosol)
   Genes: 1327988_._3_._peg_._393 or 1327988_._3_._peg_._742

2. ATP:adenylylsulfate 3'-phosphotransferase (rxn00361_c), EC 2.7.1.25
   ATP + APS ⇌ ADP + 3-phosphoadenylylsulfate + H+  (cytosol)
   Genes: 1327988_._3_._peg_._1094

3. guanosine-3',5'-bis(diphosphate) 3'-diphosphohydrolase (rxn00242_c), EC 3.1.7.2
   H2O + Guanosine 3',5'-bis(diphosphate) → PPi + GDP  (cytosol)
   Genes: 1327988_._3_._peg_._1611

4. ATP:AMP phosphotransferase (rxn00097_c), EC 2.7.4.3
   ATP + AMP + H+ ⇌ 2 ADP  (cytosol)
   Genes: 1327988_._3_._peg_._876

5. 2'-Deoxyguanosine 5'-triphosphate:oxydized-thioredoxin 2'-oxidoreductase (rxn05234_c), EC 1.17.4.2
   GTP + trdrd → H2O + dGTP + trdox  (cytosol)
   Genes: 1327988_._3_._peg_._2376 or 1327988_._3_._peg_._3018

6. ATP:dGDP phosphotransferase (rxn01353_c), EC 2.7.4.6
   ATP + dGDP ⇌ ADP + dGTP  (cytosol)
   Genes: 1327988_._3_._peg_._222

7. ATP:deoxyguanosine 5'-phosphotransferase (rxn01444_c), EC 2.7.1.113
   ATP + Deoxyguanosine ⇌ ADP + H+ + dGMP  (cytosol)
   Genes: ((1327988_._3_._peg_._1060 or 1327988_._3_._peg_._841) and (1327988_._3_._peg_._1060 or 1327988_._3_._peg_._841)) or (1327988_._3_._peg_._1060 or 1327988_._3_._peg_._841)

8. ATP:(d)GMP phosphotransferase (rxn01509_c), EC 2.7.4.12, 2.7.4.8
   ATP + H+ + dGMP ⇌ ADP + dGDP  (cytosol)
   Genes: 1327988_._3_._peg_._1273 or 1327988_._3_._peg_._1273

9. Adenosine ribohydrolase (rxn00927_c), EC 3.2.2.1, 3.2.2.7, 3.2.2.8
   H2O + Adenosine ⇌ D-Ribose + Adenine  (cytosol)
   Genes: 1327988_._3_._peg_._2115 or 1327988_._3_._peg_._3043

10. Xanthosine ribohydrolase (rxn01545_c), EC 3.2.2.1, 3.2.2.8
   H2O + Xanthosine ⇌ D-Ribose + XAN  (cytosol)
   Genes: 1327988_._3_._peg_._2115

11. Inosine ribohydrolase (rxn01299_c), EC 3.2.2.1, 3.2.2.2, 3.2.2.8
   H2O + Inosine ⇌ D-Ribose + HYXN  (cytosol)
   Genes: 1327988_._3_._peg_._2115

12. Guanosine ribohydrolase (rxn01226_c), EC 3.2.2.1, 3.2.2.8
   H2O + Guanosine ⇌ D-Ribose + Guanine  (cytosol)
   Genes: 1327988_._3_._peg_._2115

13. GMP:diphosphate 5-phospho-alpha-D-ribosyltransferase (rxn00915_c), EC 2.4.2.22, 2.4.2.7, 2.4.2.8
   PRPP + Guanine → PPi + H+ + GMP  (cytosol)
   Genes: 1327988_._3_._peg_._487

14. inosine-5'-phosphate:NADP+ oxidoreductase (aminating) (rxn00837_c), EC 1.6.6.8, 1.7.1.7
   NADPH + 2 H+ + GMP → NADP + NH3 + IMP  (cytosol)
   Genes: 1327988_._3_._peg_._2649

15. IMP:L-aspartate ligase (GDP-forming) (rxn00838_c), EC 6.3.4.4
   GTP + L-Aspartate + IMP → Phosphate + GDP + 2 H+ + Adenylosuccinate  (cytosol)
   Genes: 1327988_._3_._peg_._2648

16. N6-(1,2-dicarboxyethyl)AMP AMP-lyase (fumarate-forming) (rxn00800_c), EC 4.3.2.2
   Adenylosuccinate ⇌ AMP + Fumarate  (cytosol)
   Genes: 1327988_._3_._peg_._2647 or 1327988_._3_._peg_._2647

17. 1-(5'-Phosphoribosyl)-5-amino-4-(N-succinocarboxamide)-imidazole AMP-lyase (rxn03136_c), EC 4.3.2.2
   SAICAR ⇌ H+ + Fumarate + AICAR  (cytosol)
   Genes: 1327988_._3_._peg_._2647 or 1327988_._3_._peg_._2647

18. 10-Formyltetrahydrofolate:5'-phosphoribosyl-5-amino-4-imidazolecarboxamide formyltransferase (rxn03137_c), EC 2.1.2.3
   10-Formyltetrahydrofolate + AICAR ⇌ Tetrahydrofolate + FAICAR  (cytosol)
   Genes: 1327988_._3_._peg_._2206 and 1327988_._3_._peg_._2206

19. 10-Formyltetrahydrofolate:5'-phosphoribosylglycinamide formyltransferase (rxn03004_c), EC 2.1.2.2
   10-Formyltetrahydrofolate + GAR ⇌ H+ + Tetrahydrofolate + N-Formyl-GAR  (cytosol)
   Genes: 1327988_._3_._peg_._2207 or 1327988_._3_._peg_._2207

20. 5'-Phosphoribosylformylglycinamide:L-glutamine amido-ligase (ADP-forming) (rxn03084_c), EC 6.3.5.3
   H2O + ATP + L-Glutamine + N-Formyl-GAR → ADP + Phosphate + L-Glutamate + H+ + 5'-Phosphoribosylformylglycinamidine  (cytosol)
   Genes: 1327988_._3_._peg_._2210 and 1327988_._3_._peg_._2211 and 1327988_._3_._peg_._2212

21. 2-(Formamido)-N1-(5-phosphoribosyl)acetamidine cyclo-ligase (ADP-forming) (rxn02937_c), EC 6.3.3.1
   ATP + 5'-Phosphoribosylformylglycinamidine ⇌ ADP + Phosphate + H+ + AIR  (cytosol)
   Genes: 1327988_._3_._peg_._2208 or 1327988_._3_._peg_._2208

22. IMP 1,2-hydrolase (decyclizing) (rxn00832_c), EC 2.1.2.3, 3.5.4.10
   H2O + IMP ⇌ FAICAR  (cytosol)
   Genes: 1327988_._3_._peg_._2206 and 1327988_._3_._peg_._2206

23. IMP:NAD+ oxidoreductase (rxn00834_c), EC 1.1.1.205
   H2O + NAD + IMP ⇌ NADH + H+ + XMP  (cytosol)
   Genes: 1327988_._3_._peg_._2581

24. ATP:GMP phosphotransferase (rxn00239_c), EC 2.7.4.8
   ATP + H+ + GMP ⇌ ADP + GDP  (cytosol)
   Genes: 1327988_._3_._peg_._1273 or 1327988_._3_._peg_._1273

25. IMP:diphosphate phospho-D-ribosyltransferase (rxn00836_c), EC 2.4.2.8
   PRPP + HYXN → PPi + H+ + IMP  (cytosol)
   Genes: 1327988_._3_._peg_._487

26. XMP:pyrophosphate phosphoribosyltransferase (rxn01544_c), EC 2.4.2.22, 2.4.2.8
   PRPP + XAN → PPi + H+ + XMP  (cytosol)
   Genes: 1327988_._3_._peg_._487 or 1327988_._3_._peg_._943

27. Adenine aminohydrolase (rxn00926_c), EC 3.5.4.2
   H2O + H+ + Adenine → NH3 + HYXN  (cytosol)
   Genes: 1327988_._3_._peg_._2695

28. AMP:diphosphate phospho-D-ribosyltransferase (rxn00139_c), EC 2.4.2.7, 2.4.2.8
   PRPP + Adenine → PPi + AMP + H+  (cytosol)
   Genes: 1327988_._3_._peg_._1028 or 1327988_._3_._peg_._1682

29. 5-phosphoribosylamine:diphosphate phospho-alpha-D-ribosyltransferase (glutamate-amidating) (rxn00790_c), EC 2.4.2.14
   H2O + L-Glutamine + PRPP → PPi + L-Glutamate + H+ + 5-Phosphoribosylamine  (cytosol)
   Genes: 1327988_._3_._peg_._2209 or 1327988_._3_._peg_._1310

30. 5-Phospho-D-ribosylamine:glycine ligase (ADP-forming) (rxn02895_c), EC 6.3.4.13
   ATP + Glycine + 5-Phosphoribosylamine → ADP + Phosphate + H+ + GAR  (cytosol)
   Genes: 1327988_._3_._peg_._2205

31. ATP:GDP phosphotransferase (rxn00237_c), EC 2.7.4.6
   ATP + GDP ⇌ ADP + GTP  (cytosol)
   Genes: 1327988_._3_._peg_._222

32. 1-(5-Phosphoribosyl)-5-amino-4-carboxyimidazole:L-aspartate ligase (ADP-forming) (rxn03147_c), EC 6.3.2.6
   ATP + L-Aspartate + 5'-Phosphoribosyl-4-carboxy-5-aminoimidazole → ADP + Phosphate + H+ + SAICAR  (cytosol)
   Genes: 1327988_._3_._peg_._2213 or 1327988_._3_._peg_._2208

33. ATP:IDP phosphotransferase (rxn00515_c), EC 2.7.4.6
   ATP + IDP ⇌ ADP + ITP  (cytosol)
   Genes: 1327988_._3_._peg_._222

34. ADPribose ribophosphohydrolase (rxn00775_c), EC 3.6.1.-, 3.6.1.13, 3.6.1.21
   H2O + ADPribose → AMP + 2 H+ + ribose-5-phosphate  (cytosol)
   Genes: 1327988_._3_._peg_._1767

35. ATP:deoxyadenosine 5'-phosphotransferase (rxn01508_c), EC 2.7.1.76
   ATP + Deoxyadenosine ⇌ ADP + H+ + dAMP  (cytosol)
   Genes: (1327988_._3_._peg_._1060 or 1327988_._3_._peg_._841) and (1327988_._3_._peg_._1060 or 1327988_._3_._peg_._841)

36. ATP:dAMP phosphotransferase (rxn01127_c), EC 2.7.4.11, 2.7.4.3
   ATP + H+ + dAMP ⇌ ADP + dADP  (cytosol)
   Genes: 1327988_._3_._peg_._876

37. ATP:dADP phosphotransferase (rxn00839_c), EC 2.7.4.6
   ATP + dADP ⇌ ADP + dATP  (cytosol)
   Genes: 1327988_._3_._peg_._222

38. 2'-Deoxyadenosine 5'-diphosphate:oxidized-thioredoxin 2'-oxidoreductase (rxn05231_c), EC 1.17.4.1
   ADP + trdrd → H2O + dADP + trdox  (cytosol)
   Genes: (1327988_._3_._peg_._2169 or 1327988_._3_._peg_._3020) and (1327988_._3_._peg_._3021 or 1327988_._3_._peg_._3022 or 1327988_._3_._peg_._559) and (1327988_._3_._peg_._3024 or 1327988_._3_._peg_._558)

39. ATP:GTP 3'-diphosphotransferase (rxn00303_c), EC 2.7.6.5
   ATP + GTP ⇌ AMP + 2 H+ + Guanosine 5'-triphosphate,3'-diphosphate  (cytosol)
   Genes: 1327988_._3_._peg_._1611 or (1327988_._3_._peg_._1800 or 1327988_._3_._peg_._260)

40. 2',3'-Cyclic AMP 3'-nucleotidohydrolase (rxn02521_c), EC 3.1.4.16
   H2O + 2',3'-Cyclic AMP → H+ + 3'-AMP  (cytosol)
   Genes: 1327988_._3_._peg_._2734

41. 2',3'-Cyclic GMP 3'-nucleotidohydrolase (rxn03483_c), EC 3.1.4.16
   H2O + 2',3'-Cyclic GMP → H+ + Gp  (cytosol)
   Genes: 1327988_._3_._peg_._2734

42. ATP:adenosine 5'-phosphotransferase (rxn00134_c), EC 2.7.1.20, 2.7.1.74
   ATP + Adenosine ⇌ ADP + AMP + H+  (cytosol)
   Genes: 1327988_._3_._peg_._1183

43. 2'-Deoxyguanosine 5'-diphosphate:oxidized-thioredoxin 2'-oxidoreductase (rxn05233_c), EC 1.17.4.1
   GDP + trdrd → H2O + dGDP + trdox  (cytosol)
   Genes: (1327988_._3_._peg_._2169 or 1327988_._3_._peg_._3020) and (1327988_._3_._peg_._3021 or 1327988_._3_._peg_._3022 or 1327988_._3_._peg_._559) and (1327988_._3_._peg_._3024 or 1327988_._3_._peg_._558)

44. 5-Hydroxyisourate amidohydrolase (rxn04453_c), EC 3.5.2.17
   H2O + 5-Hydroxyisourate → H+ + 5-Hydroxy-2-oxo-4-ureido-2,5-dihydro-1H-imidazole-5-carboxylate  (cytosol)
   Genes: 1327988_._3_._peg_._2193

45. rxn04457 (rxn04457_c)
   5-Hydroxy-2-oxo-4-ureido-2,5-dihydro-1H-imidazole-5-carboxylate → CO2 + (R)-Allantoin  (cytosol)

46. 2'-Deoxyadenosine 5'-triphosphate:oxydized-thioredoxin 2'-oxidoreductase (rxn05232_c), EC 1.17.4.2
   ATP + trdrd → H2O + dATP + trdox  (cytosol)
   Genes: 1327988_._3_._peg_._2376 or 1327988_._3_._peg_._3018

Genes: 1327988_._3_._peg_._487, 1327988_._3_._peg_._393, 1327988_._3_._peg_._742, 1327988_._3_._peg_._2647, 1327988_._3_._peg_._1094, 1327988_._3_._peg_._1611, 1327988_._3_._peg_._2649, 1327988_._3_._peg_._876, 1327988_._3_._peg_._2695, 1327988_._3_._peg_._2376, 1327988_._3_._peg_._3018, 1327988_._3_._peg_._1060, 1327988_._3_._peg_._841, 1327988_._3_._peg_._2115, 1327988_._3_._peg_._3043, 1327988_._3_._peg_._1028, 1327988_._3_._peg_._1682, 1327988_._3_._peg_._2209, 1327988_._3_._peg_._1310, 1327988_._3_._peg_._222, 1327988_._3_._peg_._2648, 1327988_._3_._peg_._1273, 1327988_._3_._peg_._2213, 1327988_._3_._peg_._2208, 1327988_._3_._peg_._943, 1327988_._3_._peg_._2206, 1327988_._3_._peg_._1767, 1327988_._3_._peg_._2205, 1327988_._3_._peg_._2169, 1327988_._3_._peg_._3020, 1327988_._3_._peg_._3021, 1327988_._3_._peg_._3022, 1327988_._3_._peg_._559, 1327988_._3_._peg_._3024, 1327988_._3_._peg_._558, 1327988_._3_._peg_._1800, 1327988_._3_._peg_._260, 1327988_._3_._peg_._2734, 1327988_._3_._peg_._2581, 1327988_._3_._peg_._2210, 1327988_._3_._peg_._2211, 1327988_._3_._peg_._2212, 1327988_._3_._peg_._1183, 1327988_._3_._peg_._2193, 1327988_._3_._peg_._2207